# alpha-Linolenic acid metabolism - Klebsiella variicola DX120E
KEGG pathway kvd00592
Organism: Klebsiella variicola DX120E (Prokaryotes > Bacteria > Enterobacteria > Klebsiella)
Projected from a reference pathway through KEGG orthologs, so not all of it need apply to this organism.
Class: Metabolism > Lipid metabolism

Reactions
3-Oxo-OPC8-CoA => OPC6-CoA. OPC6-CoA + Acetyl-CoA <=> CoA + 3-Oxo-OPC8-CoA (R07891, EC 2.3.1.16). Catalysed by acetyl-CoA acyltransferase: fadA (KR75_09230), fadI (KR75_01165).
3-Oxo-OPC6-CoA => OPC4-CoA. OPC4-CoA + Acetyl-CoA <=> CoA + 3-Oxo-OPC6-CoA (R07895, EC 2.3.1.16). Catalysed by acetyl-CoA acyltransferase: fadA, fadI.
3-Oxo-OPC4-CoA => (+)-7-Isojasmonic acid CoA. (+)-7-Isojasmonic acid CoA + Acetyl-CoA <=> CoA + 3-Oxo-OPC4-CoA (R07899, EC 2.3.1.16). Catalysed by acetyl-CoA acyltransferase: fadA, fadI.
Phosphatidylcholine => (9Z,12Z,15Z)-Octadecatrienoic acid. Phosphatidylcholine + H2O <=> 1-Acyl-sn-glycero-3-phosphocholine + (9Z,12Z,15Z)-Octadecatrienoic acid (R07859, EC 3.1.1.4). Catalysed by phospholipase A1/A2: KR75_09115.
Phosphatidylcholine => (9Z,12Z,15Z)-Octadecatrienoic acid. Phosphatidylcholine + H2O <=> 2-Acyl-sn-glycero-3-phosphocholine + (9Z,12Z,15Z)-Octadecatrienoic acid (R07860, EC 3.1.1.32). Catalysed by phospholipase A1/A2: KR75_09115.
